One subsystem of Gut microbiome atlas model msp_0412, a genome-scale metabolic model of [Bacteroides] sp. CAG:144 (metagenomic species pangenome msp_0412): 5 reactions.
The model file names no subsystems; reactions are grouped by the subsystem or pathway that their identifiers have in BiGG, VMH, KEGG or MetaCyc, so a group may be only a fragment of its pathway.

- 2-Oxoglutarate + L-Phenylalanine <=> L-Glutamate + Phenylpyruvate in the cytosol. L-Phenylalanine:2-oxoglutarate aminotransferase (EC 2.6.1.1, 2.6.1.1, 2.6.1.9, 2.6.1.5, 2.6.1.57, 2.6.1.58, 2.6.1.9), no gene assigned.
- 2-Oxoglutarate + D-Phenylalanine <=> Phenylpyruvate + D-Glutamate in the cytosol. D-Phenylalanine:2-oxoglutarate aminotransferase (EC 2.6.1.21), no gene assigned.
- S-Adenosyl-L-methionine + Caffeoyl-CoA => S-Adenosyl-homocysteine + H+ + Feruloyl-CoA in the cytosol. S-Adenosyl-L-methionine:caffeoyl-CoA 3-O-methyltransferase (EC 2.1.1.104), no gene assigned.
- ATP + CoA + PACT => PPi + AMP + Phenylacetyl-CoA in the cytosol. Phenylacetate:CoA ligase (EC 6.2.1.30), no gene assigned.
- NADH + H+ + 3-Oxoadipyl-CoA => NAD + (3S)-3-Hydroxyadipyl-CoA in the cytosol. (S)-3-hydroxyacyl-CoA:NAD+ oxidoreductase (EC 1.1.1.35), no gene assigned.

Subsystem: Phenylalanine metabolism